Metabolic pathways - Ctenocephalides felis (cat flea) (part 5 of 8)
KEGG pathway cfel01100
Organism: Ctenocephalides felis (cat flea) (Eukaryotes > Animals > Insects > other Insecta)
The steps and any description are KEGG's general ones. This genome's genes are matched to them by orthology.

## Further reactions
* 3-Aminopropanal <=> beta-Alanine. 3-Aminopropanal + NAD+ + H2O <=> beta-Alanine + NADH + H+ (R00904, EC 1.2.1.3, 1.2.1.5). Catalysed by aldehyde dehydrogenase (NAD+): 113365506, 113374098; aldehyde dehydrogenase (NAD(P)+): Aldh-III (113377138); aldehyde dehydrogenase family 7 member A1: Aldh7A1.
* N-Acetyl-alpha-D-galactosamine 1-phosphate <=> UDP-N-acetyl-D-galactosamine. UTP + N-Acetyl-alpha-D-galactosamine 1-phosphate <=> Diphosphate + UDP-N-acetyl-D-galactosamine (R10183, EC 2.7.7.83). Catalysed by UDP-N-acetylglucosamine/UDP-N-acetylgalactosamine diphosphorylase: mmy.
* Androstenedione <=> Testosterone. Testosterone + NAD+ <=> Androstenedione + NADH + H+ (R01836, EC 1.1.1.239). Catalysed by 17beta-estradiol 17-dehydrogenase / 3alpha(17beta)-hydroxysteroid dehydrogenase (NAD+) / 3-oxoacyl-[acyl-carrier protein] reductase alpha subunit: 113387802.
* Testosterone <=> Dihydrotestosterone. Dihydrotestosterone + NADP+ <=> Testosterone + NADPH + H+ (R02497, EC 1.3.1.22). Catalysed by 3-oxo-5-alpha-steroid 4-dehydrogenase 3 / polyprenol reductase: 113369978, 113370047.
* Glycerone <=> Glycerone phosphate. ATP + Glycerone <=> ADP + Glycerone phosphate (R01011, EC 2.7.1.29). Catalysed by triose/dihydroxyacetone kinase / FAD-AMP lyase (cyclizing): 113366829.
* N4-Acetylaminobutanal <=> 4-Acetamidobutanoate. N4-Acetylaminobutanal + NAD+ + H2O <=> 4-Acetamidobutanoate + NADH + H+ (R05050, EC 1.2.1.3). Catalysed by aldehyde dehydrogenase (NAD+): 113365506, 113374098; aldehyde dehydrogenase family 7 member A1: Aldh7A1.
* (S)-Malate <=> Pyruvate + CO2. (S)-Malate + NADP+ <=> Pyruvate + CO2 + NADPH + H+ (R00216, EC 1.1.1.40). Catalysed by malate dehydrogenase (oxaloacetate-decarboxylating)(NADP+): 113374570, 113378437, 113378724, 113389662.
* Sulfate <=> Adenylyl sulfate. ATP + Sulfate <=> Diphosphate + Adenylyl sulfate (R00529, EC 2.7.7.4). Catalysed by 3'-phosphoadenosine 5'-phosphosulfate synthase: Papss (113365766).
* Adenylyl sulfate <=> 3'-Phosphoadenylyl sulfate. ATP + Adenylyl sulfate <=> ADP + 3'-Phosphoadenylyl sulfate (R00509, EC 2.7.1.25). Catalysed by 3'-phosphoadenosine 5'-phosphosulfate synthase: Papss.
* 2,5-Dioxopentanoate <=> 2-Oxoglutarate. 2,5-Dioxopentanoate + NADP+ + H2O <=> 2-Oxoglutarate + NADPH + H+ (R00264, EC 1.2.1.3). Catalysed by aldehyde dehydrogenase (NAD+): 113365506, 113374098.
* Phenylpyruvate <=> L-Phenylalanine. L-Phenylalanine + 2-Oxoglutarate <=> Phenylpyruvate + L-Glutamate (R00694, EC 2.6.1.1, 2.6.1.5). Catalysed by tyrosine aminotransferase: 113372367, 113373478, 113373480; aspartate aminotransferase, cytoplasmic: 113363728, 113384722, 113384984; aspartate aminotransferase, mitochondrial: 113367349, Got2, 113372736.
* 1D-myo-Inositol 1,3,4,6-tetrakisphosphate <=> 1D-myo-Inositol 1,3,4,5,6-pentakisphosphate. ATP + 1D-myo-Inositol 1,3,4,6-tetrakisphosphate <=> ADP + 1D-myo-Inositol 1,3,4,5,6-pentakisphosphate (R03478, EC 2.7.1.140). Catalysed by inositol-polyphosphate multikinase: 113365634.
* 1-Acylglycerol <=> Glycerol. 1-Acylglycerol + H2O <=> Glycerol + Fatty acid (R01351, EC 3.1.1.23). Catalysed by abhydrolase domain-containing protein 16A: 113383336.
* Choline phosphate <=> CDP-choline. CTP + Choline phosphate <=> Diphosphate + CDP-choline (R01890, EC 2.7.7.15). Catalysed by choline-phosphate cytidylyltransferase: 113387800.
* L-Glutamate 5-semialdehyde <=> L-Glutamate. L-Glutamate 5-semialdehyde + NADP+ + H2O <=> L-Glutamate + NADPH + H+ (R13148, EC 1.2.1.88). Catalysed by 1-pyrroline-5-carboxylate dehydrogenase: 113374593, P5CDh1 (113378730).
* Sarcosine <=> Glycine. Sarcosine + Tetrahydrofolate + Electron-transferring flavoprotein <=> Glycine + 5,10-Methylenetetrahydrofolate + Reduced electron-transferring flavoprotein (R00611, EC 1.5.8.3). Catalysed by sarcosine dehydrogenase: 113365503, 113365504, 113386018.
* UDP-glucuronate <=> UDP-D-xylose. UDP-glucuronate <=> UDP-D-xylose + CO2 (R01384, EC 4.1.1.35). Catalysed by UDP-glucuronate decarboxylase: 113369800, 113370445.
* myo-Inositol <=> D-Glucuronate. myo-Inositol + Oxygen <=> D-Glucuronate + H2O (R01184, EC 1.13.99.1). Catalysed by inositol oxygenase: 113377914.
* N-Acetyl-D-glucosamine <=> N-Acetyl-D-glucosamine 6-phosphate. ATP + N-Acetyl-D-glucosamine <=> ADP + N-Acetyl-D-glucosamine 6-phosphate (R01201, EC 2.7.1.59). Catalysed by N-acetylglucosamine kinase: 113380871, 113380935.
* N-Acylsphingosine <=> Glucosylceramide. UDP-glucose + N-Acylsphingosine <=> UDP + Glucosylceramide (R01497, EC 2.4.1.80). Catalysed by ceramide glucosyltransferase: GlcT (113377570).
* Betaine aldehyde <=> Betaine. Betaine aldehyde + NAD+ + H2O <=> Betaine + NADH + 2 H+ (R02565, EC 1.2.1.8). Catalysed by aldehyde dehydrogenase family 7 member A1: Aldh7A1.
* Betaine aldehyde <=> Betaine. Betaine aldehyde + NADP+ + H2O <=> Betaine + NADPH + 2 H+ (R02566, EC 1.2.1.8). Catalysed by aldehyde dehydrogenase family 7 member A1: Aldh7A1.
* Hexadecanoic acid <=> Palmitoyl-CoA. ATP + Hexadecanoic acid + CoA <=> AMP + Palmitoyl-CoA + Diphosphate (R01280, EC 6.2.1.3). Catalysed by long-chain-fatty-acid---CoA ligase: 113374729, 113382232, 113382233, 113382234; long-chain-fatty-acid---CoA ligase: 113377352, 113377775.
* Ubiquinone + NADH + H+ => Ubiquinol + NAD+. Ubiquinone + NADH + H+ + 4 H+ <=> Ubiquinol + NAD+ + 4 H+ (R11945, EC 7.1.1.2). Catalysed by NADH-ubiquinone oxidoreductase chain 4: 113365378; NADH-ubiquinone oxidoreductase chain 5: 113381106; NADH dehydrogenase (ubiquinone) Fe-S protein 1: ND-75 (113375294); NADH dehydrogenase (ubiquinone) Fe-S protein 2: 113369863, 113370125, 113371036; NADH dehydrogenase (ubiquinone) Fe-S protein 3: ND-30 (113366525); NADH dehydrogenase (ubiquinone) Fe-S protein 7: 113364113, 113372762, 113385462; NADH dehydrogenase (ubiquinone) Fe-S protein 8: ND-23 (113377247); NADH dehydrogenase (ubiquinone) flavoprotein 1: 113372137; NADH dehydrogenase (ubiquinone) flavoprotein 2: 113372302, 113372399.
* Ubiquinone + Succinate <=> Ubiquinol + Fumarate (R13223, EC 1.3.5.1). Catalysed by succinate dehydrogenase (ubiquinone) flavoprotein subunit: 113367204, SdhA; succinate dehydrogenase (ubiquinone) iron-sulfur subunit: 113364145, 113364259, 113379669, 113381791, 113381853.
* D-Ribose 5-phosphate <=> 5-Phospho-alpha-D-ribose 1-diphosphate. ATP + D-Ribose 5-phosphate <=> AMP + 5-Phospho-alpha-D-ribose 1-diphosphate (R01049, EC 2.7.6.1). Catalysed by ribose-phosphate pyrophosphokinase: Prps (113376317).
* (Glc)3 (GlcNAc)2 (Man)9 (PP-Dol)1 + Protein asparagine <=> Dolichyl diphosphate + (Glc)3 (GlcNAc)2 (Man)9 (Asn)1. Protein asparagine + G00008 <=> Dolichyl diphosphate + G00009 (R05976, EC 2.4.99.18). Catalysed by dolichyl-diphosphooligosaccharide---protein glycosyltransferase: 113369746, Stt3A (113375951), Stt3B (113386960), 113388132, 113388269; dolichyl-diphosphooligosaccharide---protein glycosyltransferase subunit 1 (ribophorin I): 113375586; dolichyl-diphosphooligosaccharide---protein glycosyltransferase subunit 2 (ribophorin II): OstDelta (113377459); dolichyl-diphosphooligosaccharide---protein glycosyltransferase subunit DAD1/OST2: Dad1 (113365742); dolichyl-diphosphooligosaccharide---protein glycosyltransferase subunit DDOST/WBP1: 113372470, 113382623.
* Malonyl-[acyl-carrier protein] + Hexadecanoyl-[acp] <=> 3-Oxostearoyl-[acp]. Hexadecanoyl-[acp] + Malonyl-[acyl-carrier protein] <=> 3-Oxostearoyl-[acp] + Acyl-carrier protein + CO2 (R07762, EC 2.3.1.179, 2.3.1.199). Catalysed by 3-oxoacyl-[acyl-carrier-protein] synthase II: 113370762, 113372295, 113372523; elongation of very long chain fatty acids protein 6: Baldspot (113377075).
* Tetradecanoyl-[acp] <=> Tetradecanoic acid. Tetradecanoyl-[acp] + H2O <=> Acyl-carrier protein + Tetradecanoic acid (R08159, EC 3.1.2.14). Catalysed by fatty acid synthase, animal type: FASN1, 113374636, FASN3.
* Hexadecanoyl-[acp] <=> Hexadecanoic acid. Hexadecanoyl-[acp] + H2O <=> Acyl-carrier protein + Hexadecanoic acid (R01706, EC 2.3.1.85). Catalysed by fatty acid synthase, animal type: FASN1, 113374636, FASN3.
* Hexadecanoic acid <=> Palmitoyl-CoA. Palmitoyl-CoA + H2O <=> CoA + Hexadecanoic acid (R01274, EC 3.1.2.22). Catalysed by palmitoyl-protein thioesterase: Ppt2 (113372532), 113386477, 113386748, 113386750.
* Palmitoyl-CoA + Retinol <=> CoA + Retinyl palmitate (R02367, EC 2.3.1.76). Catalysed by diacylglycerol O-acyltransferase 1: mdy, 113372959.
* Retinol <=> Retinal. Retinol + NAD+ <=> Retinal + NADH + H+ (R02124, EC 1.1.1.1, 1.1.1.105). Catalysed by S-(hydroxymethyl)glutathione dehydrogenase / alcohol dehydrogenase: Fdh (113389100); all-trans-retinol dehydrogenase (NAD+): 113375495, 113376594, 113377291.
* Links Retinol and Retinyl ester. Acyl-CoA + Retinol <=> CoA + Retinyl ester (R02366, EC 2.3.1.76). Catalysed by diacylglycerol O-acyltransferase 1: mdy, 113372959.
* 11-cis-Retinol <=> 11-cis-Retinyl palmitate. Palmitoyl-CoA + 11-cis-Retinol <=> CoA + 11-cis-Retinyl palmitate (R08381, EC 2.3.1.76). Catalysed by diacylglycerol O-acyltransferase 1: mdy, 113372959.
* Retinol <=> Retinal. Retinol + NADP+ <=> Retinal + NADPH + H+ (R08379, EC 1.1.1.300). Catalysed by dehydrogenase/reductase SDR family member 4: 113382154, 113385376, 113387022; retinol dehydrogenase 12: 113372289, 113385493.
* CoA <=> Acyl-carrier protein. CoA + Apo-[acyl-carrier protein] <=> Adenosine 3',5'-bisphosphate + Acyl-carrier protein (R01625, EC 2.7.8.-). Catalysed by 4'-phosphopantetheinyl transferase: 113389752.
* Malonyl-CoA <=> Very-long-chain 3-oxoacyl-CoA. Very-long-chain acyl-CoA + Malonyl-CoA <=> Very-long-chain 3-oxoacyl-CoA + CO2 + CoA (R10825, EC 2.3.1.199). Catalysed by elongation of very long chain fatty acids protein 6: Baldspot; elongation of very long chain fatty acids protein 4: 113370560, 113371081; elongation of very long chain fatty acids protein 7: 113375458, Elovl7 (113378790).
* Acetoacetyl-CoA <=> Acetoacetate. Succinyl-CoA + Acetoacetate <=> Succinate + Acetoacetyl-CoA (R00410, EC 2.8.3.5). Catalysed by 3-oxoacid CoA-transferase: SCOT (113374581).
* Cholesterol <=> 7-Dehydrocholesterol. Cholesterol + Oxygen + NADH + H+ <=> 7-Dehydrocholesterol + NAD+ + 2 H2O (R11007, EC 1.14.19.21). Catalysed by cholesterol 7-desaturase: 113367651, 113367652.
* Cholesterol <=> 7-Dehydrocholesterol. Cholesterol + Oxygen + NADPH + H+ <=> 7-Dehydrocholesterol + NADP+ + 2 H2O (R11008, EC 1.14.19.21). Catalysed by cholesterol 7-desaturase: 113367651, 113367652.
* Carnosine <=> beta-Alanyl-N(pi)-methyl-L-histidine. S-Adenosyl-L-methionine + Carnosine <=> S-Adenosyl-L-homocysteine + beta-Alanyl-N(pi)-methyl-L-histidine (R02144, EC 2.1.1.22). Catalysed by carnosine N-methyltransferase: 113384639.
* beta-Alanine <=> Carnosine. Carnosine + H2O <=> beta-Alanine + L-Histidine (R01166, EC 3.4.13.18). Catalysed by cytosolic nonspecific dipeptidase: Cndp2 (113376566).
* 3-Oxopropanoate <=> beta-Alanine. beta-Alanine + 2-Oxoglutarate <=> 3-Oxopropanoate + L-Glutamate (R00908, EC 2.6.1.19). Catalysed by 4-aminobutyrate aminotransferase / (S)-3-amino-2-methylpropionate transaminase: Gabat.
* Propanoyl-CoA <=> 2-Methylacetoacetyl-CoA. Propanoyl-CoA + Acetyl-CoA <=> CoA + 2-Methylacetoacetyl-CoA (R00927, EC 2.3.1.16). Catalysed by acetyl-CoA acyltransferase 2: yip2; acetyl-CoA acyltransferase: 113369788, 113369961, 113371210.
* Propanoyl-CoA <=> Enzyme N6-(S-propyldihydrolipoyl)lysine. Propanoyl-CoA + Enzyme N6-(dihydrolipoyl)lysine <=> CoA + Enzyme N6-(S-propyldihydrolipoyl)lysine (R10998, EC 2.3.1.168). Catalysed by 2-oxoisovalerate dehydrogenase E2 component (dihydrolipoyl transacylase): 113374592, 113378731.
* L-Glutamate <=> L-Glutamine. L-Glutamine + H2O <=> L-Glutamate + Ammonia (R00256, EC 3.5.1.2, 6.3.5.5). Catalysed by glutaminase: 113367066, 113377393; carbamoyl-phosphate synthase / aspartate carbamoyltransferase / dihydroorotase: rudimentary.
* 2-Oxoglutaramate <=> 2-Oxoglutarate. 2-Oxoglutaramate + H2O <=> 2-Oxoglutarate + Ammonia (R00269, EC 3.5.1.3). Catalysed by omega-amidase: 113363810, 113372663.
* 2-Oxoglutarate <=> L-Glutamate. 2 L-Glutamate + NAD+ <=> L-Glutamine + 2-Oxoglutarate + NADH + H+ (R00093, EC 1.4.1.14). Catalysed by glutamate synthase (NADH): 113378636.
* L-Glutamate <=> (S)-1-Pyrroline-5-carboxylate. (S)-1-Pyrroline-5-carboxylate + NAD+ + 2 H2O <=> L-Glutamate + NADH + H+ (R00707, EC 1.2.1.88). Catalysed by 1-pyrroline-5-carboxylate dehydrogenase: 113374593, P5CDh1.
* 2-Oxoglutarate <=> L-Glutamate. L-Glutamate + NAD+ + H2O <=> 2-Oxoglutarate + Ammonia + NADH + H+ (R00243, EC 1.4.1.3). Catalysed by glutamate dehydrogenase (NAD(P)+): 113375198, 113381608, Gdh.
* Glycine + 2-Oxoglutarate <=> Glyoxylate + L-Glutamate. Glycine + H2O + Oxygen <=> Glyoxylate + Ammonia + Hydrogen peroxide (R00366, EC 1.4.3.3). Catalysed by D-amino-acid oxidase: Daao2 (113383069).
* Glyoxylate <=> Glycolate. Glycolate + NADP+ <=> Glyoxylate + NADPH + H+ (R00465, EC 1.1.1.79). Catalysed by glyoxylate/hydroxypyruvate reductase: 113377433.
* (4R)-4-Hydroxy-2-oxoglutarate <=> L-erythro-4-Hydroxyglutamate. L-erythro-4-Hydroxyglutamate + 2-Oxoglutarate <=> (4R)-4-Hydroxy-2-oxoglutarate + L-Glutamate (R05052, EC 2.6.1.1). Catalysed by aspartate aminotransferase, cytoplasmic: 113363728, 113384722, 113384984; aspartate aminotransferase, mitochondrial: 113367349, Got2, 113372736.
* L-erythro-4-Hydroxyglutamate <=> L-1-Pyrroline-3-hydroxy-5-carboxylate. L-1-Pyrroline-3-hydroxy-5-carboxylate + NAD+ + 2 H2O <=> L-erythro-4-Hydroxyglutamate + NADH + H+ (R04444, EC 1.2.1.88). Catalysed by 1-pyrroline-5-carboxylate dehydrogenase: 113374593, P5CDh1.
* L-erythro-4-Hydroxyglutamate <=> L-1-Pyrroline-3-hydroxy-5-carboxylate. L-1-Pyrroline-3-hydroxy-5-carboxylate + NADP+ + 2 H2O <=> L-erythro-4-Hydroxyglutamate + NADPH + H+ (R04445, EC 1.2.1.88). Catalysed by 1-pyrroline-5-carboxylate dehydrogenase: 113374593, P5CDh1.
* L-erythro-4-Hydroxyglutamate <=> L-4-Hydroxyglutamate semialdehyde. L-erythro-4-Hydroxyglutamate + NADH + H+ <=> L-4-Hydroxyglutamate semialdehyde + NAD+ + H2O (R05051, EC 1.2.1.88). Catalysed by 1-pyrroline-5-carboxylate dehydrogenase: 113374593, P5CDh1.
* L-Serine + Glyoxylate <=> Glycine + Hydroxypyruvate. L-Serine + Pyruvate <=> Hydroxypyruvate + L-Alanine (R00585, EC 2.6.1.51). Catalysed by alanine-glyoxylate transaminase / serine-glyoxylate transaminase / serine-pyruvate transaminase: 113366966, Agxt.
* Pyridoxine <=> Pyridoxine phosphate. ATP + Pyridoxine <=> ADP + Pyridoxine phosphate (R01909, EC 2.7.1.35). Catalysed by pyridoxine kinase: 113369912.
* Pyridoxine <=> Pyridoxine phosphate. Pyridoxine + Orthophosphate <=> Pyridoxine phosphate + H2O (R01911, EC 3.1.3.74). Catalysed by pyridoxal phosphate phosphatase PHOSPHO2: 113367831.
* Hydroxypyruvate <=> 2-Hydroxy-3-oxopropanoate (R01394, EC 5.3.1.22). Catalysed by hydroxypyruvate isomerase: 113376060, 113377732.
* Glycine <=> L-2-Amino-3-oxobutanoic acid. Acetyl-CoA + Glycine <=> CoA + L-2-Amino-3-oxobutanoic acid (R00371, EC 2.3.1.29). Catalysed by glycine C-acetyltransferase: Gcat (113377517).
* Glycine <=> L-Threonine. L-Threonine <=> Glycine + Acetaldehyde (R00751, EC 4.1.2.48). Catalysed by threonine aldolase: 113388434.
* L-Threonine <=> L-2-Amino-3-oxobutanoic acid. L-Threonine + NAD+ <=> L-2-Amino-3-oxobutanoic acid + NADH + H+ (R01465, EC 1.1.1.103). Catalysed by threonine 3-dehydrogenase: Tdh (113373100).
* D-Aspartate <=> Oxaloacetate. D-Aspartate + H2O + Oxygen <=> Oxaloacetate + Ammonia + Hydrogen peroxide (R00359, EC 1.4.3.1). Catalysed by D-aspartate oxidase: Daao1 (113385355).
* Acetate <=> Acetyl adenylate. ATP + Acetate <=> Diphosphate + Acetyl adenylate (R00316, EC 6.2.1.1). Catalysed by acetyl-CoA synthetase: 113388213.
* Acetyl adenylate <=> Acetyl-CoA. Acetyl adenylate + CoA <=> AMP + Acetyl-CoA (R00236, EC 6.2.1.1). Catalysed by acetyl-CoA synthetase: 113388213.
* Acetaldehyde <=> Acetate. Acetaldehyde + NAD+ + H2O <=> Acetate + NADH + H+ (R00710, EC 1.2.1.3). Catalysed by aldehyde dehydrogenase (NAD+): 113365506, 113374098; aldehyde dehydrogenase family 7 member A1: Aldh7A1.
* Acetaldehyde <=> Acetate. Acetaldehyde + NADP+ + H2O <=> Acetate + NADPH + H+ (R00711, EC 1.2.1.5). Catalysed by aldehyde dehydrogenase (NAD(P)+): Aldh-III.
* Acetyl phosphate <=> Acetate. Acetyl phosphate + H2O <=> Acetate + Orthophosphate (R00317, EC 3.6.1.7). Catalysed by acylphosphatase: 113371664, 113371665.
* Pyruvate <=> Acetyl-CoA. Pyruvate + CoA + NAD+ <=> Acetyl-CoA + CO2 + NADH + H+ (R00209, EC 1.2.1.104). Catalysed by pyruvate dehydrogenase E1 component subunit alpha: 113378782, 113386644; pyruvate dehydrogenase E1 component subunit beta: 113377113; dihydrolipoyl dehydrogenase: 113376882; pyruvate dehydrogenase E2 component (dihydrolipoyllysine-residue acetyltransferase): 113382750, 113382926.
* Pyruvate <=> L-Cysteine. L-Cysteine + H2O <=> Hydrogen sulfide + Pyruvate + Ammonia (R00782, EC 4.4.1.1, 4.4.1.13). Catalysed by kynurenine---oxoglutarate transaminase / cysteine-S-conjugate beta-lyase / glutamine---phenylpyruvate transaminase: 113366085, 113366134; cystathionine gamma-lyase: Cth, 113385241.
* L-Cystine <=> Thiocysteine. L-Cystine + H2O <=> Pyruvate + Ammonia + Thiocysteine (R02408, EC 4.4.1.1, 4.4.1.13). Catalysed by kynurenine---oxoglutarate transaminase / cysteine-S-conjugate beta-lyase / glutamine---phenylpyruvate transaminase: 113366085, 113366134; cystathionine gamma-lyase: Cth, 113385241.
* L-Cysteate <=> 3-Sulfopyruvate. L-Cysteate + 2-Oxoglutarate <=> 3-Sulfopyruvate + L-Glutamate (R02433, EC 2.6.1.1). Catalysed by aspartate aminotransferase, cytoplasmic: 113363728, 113384722, 113384984; aspartate aminotransferase, mitochondrial: 113367349, Got2, 113372736.
* 3-Sulfinylpyruvate <=> 3-Sulfino-L-alanine. 3-Sulfino-L-alanine + 2-Oxoglutarate <=> 3-Sulfinylpyruvate + L-Glutamate (R02619, EC 2.6.1.1). Catalysed by aspartate aminotransferase, cytoplasmic: 113363728, 113384722, 113384984; aspartate aminotransferase, mitochondrial: 113367349, Got2, 113372736.
* 3-Sulfino-L-alanine <=> L-Cysteine. L-Cysteine + Oxygen <=> 3-Sulfino-L-alanine (R00893, EC 1.13.11.20). Catalysed by cysteine dioxygenase: 113378562.
* L-Cysteine + [Enzyme]-cysteine <=> [Enzyme]-S-sulfanylcysteine. [Enzyme]-cysteine + L-Cysteine <=> [Enzyme]-S-sulfanylcysteine + L-Alanine (R07460, EC 2.8.1.7). Catalysed by cysteine desulfurase: Nfs1 (113366547).
* 3-Sulfino-L-alanine <=> Hypotaurine. 3-Sulfino-L-alanine <=> Hypotaurine + CO2 (R02466, EC 4.1.1.15, 4.1.1.29). Catalysed by glutamate decarboxylase: Gad1; sulfinoalanine decarboxylase / aspartate 1-decarboxylase: black.
* Taurine <=> L-Cysteate. L-Cysteate <=> Taurine + CO2 (R01682, EC 4.1.1.15, 4.1.1.29). Catalysed by glutamate decarboxylase: Gad1; sulfinoalanine decarboxylase / aspartate 1-decarboxylase: black.
* Mercaptopyruvate <=> L-Cysteine. L-Cysteine + 2-Oxoglutarate <=> Mercaptopyruvate + Glutamate (R00896, EC 2.6.1.1). Catalysed by aspartate aminotransferase, cytoplasmic: 113363728, 113384722, 113384984; aspartate aminotransferase, mitochondrial: 113367349, Got2, 113372736.
* Phosphoenolpyruvate <=> Pyruvate. Nucleoside triphosphate + Pyruvate <=> NDP + Phosphoenolpyruvate (R02320, EC 2.7.1.40). Catalysed by pyruvate kinase: 113389406.
* 2-Oxoglutarate <=> Succinyl-CoA. 2-Oxoglutarate + CoA + NAD+ <=> Succinyl-CoA + CO2 + NADH + H+ (R08549, EC 1.2.1.105). Catalysed by 2-oxoglutarate dehydrogenase E1 component: 113375596, 113378356; dihydrolipoyl dehydrogenase: 113376882; 2-oxoglutarate dehydrogenase E2 component (dihydrolipoamide succinyltransferase): 113372258, 113373376.
* D-Glutamate <=> D-Glutamine. D-Glutamine + H2O <=> D-Glutamate + Ammonia (R01579, EC 3.5.1.2). Catalysed by glutaminase: 113367066, 113377393.
* 2-Methylpropanoyl-CoA <=> 2-Methylprop-2-enoyl-CoA. 2-Methylpropanoyl-CoA + Acceptor <=> 2-Methylprop-2-enoyl-CoA + Reduced acceptor (R02661, EC 1.3.8.1, 1.3.8.5, 1.3.8.7). Catalysed by butyryl-CoA dehydrogenase: 113373027, Arc42, 113381041; acyl-CoA dehydrogenase: Mcad; short-chain 2-methylacyl-CoA dehydrogenase: 113365686, 113366333.
* 2-Methylprop-2-enoyl-CoA <=> (S)-3-Hydroxyisobutyryl-CoA. 2-Methylprop-2-enoyl-CoA + H2O <=> (S)-3-Hydroxyisobutyryl-CoA (R04224, EC 4.2.1.17). Catalysed by enoyl-CoA hydratase: Echs1; enoyl-CoA hydratase / long-chain 3-hydroxyacyl-CoA dehydrogenase: Mtpalpha.
* (S)-3-Hydroxyisobutyryl-CoA <=> (S)-3-Hydroxyisobutyrate. (S)-3-Hydroxyisobutyryl-CoA + H2O <=> CoA + (S)-3-Hydroxyisobutyrate (R05064, EC 3.1.2.4). Catalysed by 3-hydroxyisobutyryl-CoA hydrolase: 113363219, 113363443.
* (S)-3-Hydroxyisobutyrate <=> (S)-Methylmalonate semialdehyde. (S)-3-Hydroxyisobutyrate + NAD+ <=> (S)-Methylmalonate semialdehyde + NADH + H+ (R05066, EC 1.1.1.31). Catalysed by 3-hydroxyisobutyrate/3-hydroxypropionate dehydrogenase: 113372703.
* (S)-Methylmalonate semialdehyde <=> Propanoyl-CoA. (S)-Methylmalonate semialdehyde + CoA + NAD+ <=> Propanoyl-CoA + CO2 + NADH + H+ (R00935, EC 1.2.1.27). Catalysed by malonate-semialdehyde dehydrogenase (acetylating) / methylmalonate-semialdehyde dehydrogenase: 113389073, 113389097.
* (S)-Methylmalonate semialdehyde <=> Methylmalonate. (S)-Methylmalonate semialdehyde + NAD+ + H2O <=> Methylmalonate + NADH + H+ (R03869, EC 1.2.1.3). Catalysed by aldehyde dehydrogenase (NAD+): 113365506, 113374098; aldehyde dehydrogenase family 7 member A1: Aldh7A1.
* (S)-Methylmalonate semialdehyde <=> L-3-Aminoisobutanoate. L-3-Aminoisobutanoate + 2-Oxoglutarate <=> (S)-Methylmalonate semialdehyde + L-Glutamate (R04188, EC 2.6.1.22). Catalysed by 4-aminobutyrate aminotransferase / (S)-3-amino-2-methylpropionate transaminase: Gabat.
* 2-Methylpropanoyl-CoA <=> [Dihydrolipoyllysine-residue (2-methylpropanoyl)transferase] S-(2-methylpropanoyl)dihydrolipoyllysine. 2-Methylpropanoyl-CoA + Enzyme N6-(dihydrolipoyl)lysine <=> CoA + [Dihydrolipoyllysine-residue (2-methylpropanoyl)transferase] S-(2-methylpropanoyl)dihydrolipoyllysine (R02662, EC 2.3.1.168). Catalysed by 2-oxoisovalerate dehydrogenase E2 component (dihydrolipoyl transacylase): 113374592, 113378731.
* (9Z,12Z,15Z)-Octadecatrienoic acid <=> Phosphatidylcholine. Phosphatidylcholine + H2O <=> 1-Acyl-sn-glycero-3-phosphocholine + (9Z,12Z,15Z)-Octadecatrienoic acid (R07859, EC 3.1.1.4). Catalysed by secretory phospholipase A2: 113389464; calcium-independent phospholipase A2: 113365792.
* Phosphatidylcholine <=> Phosphatidate. Phosphatidylcholine + H2O <=> Phosphatidate + Choline (R01310, EC 3.1.4.4). Catalysed by phospholipase D1/2: 113364313, 113374026; phospholipase D3/4: 113377303.
* Phosphatidylcholine <=> Phosphatidylserine. Phosphatidylcholine + L-Serine <=> Phosphatidylserine + Choline (R07377). Catalysed by phosphatidylserine synthase 1: l(3)77CDf (113372620).
* Phenylpyruvate <=> 2-Hydroxyphenylacetate. Phenylpyruvate + Oxygen <=> 2-Hydroxyphenylacetate + CO2 (R01372, EC 1.13.11.27). Catalysed by 4-hydroxyphenylpyruvate dioxygenase: 113370167, 113371588.
* Phenylacetic acid <=> Phenylacetaldehyde. Phenylacetaldehyde + NAD+ + H2O <=> Phenylacetic acid + NADH + H+ (R02536, EC 1.2.1.5). Catalysed by aldehyde dehydrogenase (NAD(P)+): Aldh-III.
* Phenylacetic acid <=> Phenylacetaldehyde. Phenylacetaldehyde + NADP+ + H2O <=> Phenylacetic acid + NADPH + H+ (R02537, EC 1.2.1.5). Catalysed by aldehyde dehydrogenase (NAD(P)+): Aldh-III.
* 3-Fumarylpyruvate <=> Fumarate + Pyruvate. 3-Fumarylpyruvate + H2O <=> Fumarate + Pyruvate (R01085, EC 3.7.1.5). Catalysed by acylpyruvate hydrolase: 113383149, 113383151, 113383300.
* L-Phenylalanine <=> Phenethylamine. L-Phenylalanine <=> Phenethylamine + CO2 (R00699, EC 4.1.1.28). Catalysed by aromatic-L-amino-acid/L-tryptophan decarboxylase: 113372212, 113372213.
* L-Phenylalanine <=> L-Tyrosine. Tetrahydrobiopterin + L-Phenylalanine + Oxygen <=> Dihydrobiopterin + L-Tyrosine + H2O (R01795, EC 1.14.16.1). Catalysed by phenylalanine-4-hydroxylase: 113368487, 113380850.
* 4-Hydroxyphenylacetaldehyde <=> 4-Hydroxyphenylacetate. 4-Hydroxyphenylacetaldehyde + NAD+ + H2O <=> 4-Hydroxyphenylacetate + NADH + H+ (R02695, EC 1.2.1.5). Catalysed by aldehyde dehydrogenase (NAD(P)+): Aldh-III.
* 4-Hydroxyphenylacetaldehyde <=> 4-Hydroxyphenylacetate. 4-Hydroxyphenylacetaldehyde + NADP+ + H2O <=> 4-Hydroxyphenylacetate + NADPH + H+ (R02697, EC 1.2.1.5). Catalysed by aldehyde dehydrogenase (NAD(P)+): Aldh-III.
* Caffeate <=> Caffeoyl-CoA. ATP + Caffeate + CoA <=> AMP + Diphosphate + Caffeoyl-CoA (R01943, EC 6.2.1.12). Catalysed by 4-coumarate--CoA ligase: 113384816.
* Ferulate <=> Feruloyl-CoA. ATP + Ferulate + CoA <=> AMP + Diphosphate + Feruloyl-CoA (R02194, EC 6.2.1.12). Catalysed by 4-coumarate--CoA ligase: 113384816.
* Sinapate <=> Sinapoyl-CoA. ATP + Sinapate + CoA <=> AMP + Diphosphate + Sinapoyl-CoA (R02221, EC 6.2.1.12). Catalysed by 4-coumarate--CoA ligase: 113384816.
* 5-Hydroxyferulic acid <=> 5-Hydroxyferuloyl-CoA. 5-Hydroxyferulic acid + CoA + ATP <=> 5-Hydroxyferuloyl-CoA + AMP + Diphosphate (R06583, EC 6.2.1.12). Catalysed by 4-coumarate--CoA ligase: 113384816.
* 4-Coumaryl alcohol <=> p-Hydroxyphenyl lignin (R04007, EC 1.11.1.7). Catalysed by peroxiredoxin 6: 113373237, 113373239.
* Coniferyl alcohol <=> Guaiacyl lignin (R02596, EC 1.11.1.7). Catalysed by peroxiredoxin 6: 113373237, 113373239.
* Sinapyl alcohol <=> Syringyl lignin (R03919, EC 1.11.1.7). Catalysed by peroxiredoxin 6: 113373237, 113373239.
* 2,3-Bisphospho-D-glycerate <=> 2-Phospho-D-glycerate. 2,3-Bisphospho-D-glycerate + H2O <=> 2-Phospho-D-glycerate + Orthophosphate (R09532, EC 3.1.3.80). Catalysed by multiple inositol-polyphosphate phosphatase / 2,3-bisphosphoglycerate 3-phosphatase: 113387886, 113387898.
* D-Ribulose 5-phosphate <=> D-Ribulose. ATP + D-Ribulose <=> ADP + D-Ribulose 5-phosphate (R01526, EC 2.7.1.47). Catalysed by D-ribulokinase: 113363305.
* GMP <=> GDP. GDP + H2O <=> GMP + Orthophosphate (R00328, EC 3.6.1.6). Catalysed by ectonucleoside triphosphate diphosphohydrolase 5/6: 113389424, 113389526, 113389533, 113389540; soluble calcium-activated nucleotidase 1: 113372271.
* Guanosine 3',5'-bis(diphosphate) <=> GDP. Guanosine 3',5'-bis(diphosphate) + H2O <=> GDP + Diphosphate (R00336, EC 3.1.7.2). Catalysed by guanosine-3',5'-bis(diphosphate) 3'-pyrophosphohydrolase: 113389307.
* GDP <=> GTP. GTP + Pyruvate <=> GDP + Phosphoenolpyruvate (R00430, EC 2.7.1.40). Catalysed by pyruvate kinase: 113389406.
* GTP <=> 3',5'-Cyclic GMP. GTP <=> 3',5'-Cyclic GMP + Diphosphate (R00434, EC 4.6.1.1, 4.6.1.2). Catalysed by guanylate cyclase, other: 113366486, 113376150, 113376222, 113376225, 113382703, Gyc32E (113383639); adenylate cyclase 2: 113388323, Adcy2 (113388622); adenylate cyclase 3: Ac3 (113373271), 113373274; adenylate cyclase 5: 113368293; adenylate cyclase 10: 113367186, 113367188; guanylate cyclase soluble subunit alpha: 113375946, Gycalpha99B (113375947); guanylate cyclase soluble subunit beta: Gycbeta100B (113377223); guanylate cyclase 2F: 113370175, 113370578.
* 3',5'-Cyclic GMP <=> GMP. 3',5'-Cyclic GMP + H2O <=> GMP (R01234, EC 3.1.4.17, 3.1.4.35). Catalysed by dual 3',5'-cyclic-AMP and -GMP phosphodiesterase 11: Pde11 (113376931); calcium/calmodulin-dependent 3',5'-cyclic nucleotide phosphodiesterase: 113373901, 113373903; retinal rod rhodopsin-sensitive cGMP 3',5'-cyclic phosphodiesterase subunit delta: 113370512, 113371679; high affinity cGMP-specific 3',5'-cyclic phosphodiesterase 9: 113367803; cGMP-specific 3',5'-cyclic phosphodiesterase, invertebrate: 113370816; cAMP and cAMP-inhibited cGMP 3',5'-cyclic phosphodiesterase 10: 113379236.
* Xanthosine 5'-phosphate <=> Xanthosine. Xanthosine 5'-phosphate + H2O <=> Xanthosine + Orthophosphate (R02719, EC 3.1.3.5). Catalysed by 5'-nucleotidase: 113365344, 113366519, 113367299, 113367302; 5'-nucleotidase: 113367847, 113376682.
* Xanthosine <=> Xanthine. Xanthosine + Orthophosphate <=> Xanthine + alpha-D-Ribose 1-phosphate (R02297, EC 2.4.2.1). Catalysed by purine-nucleoside phosphorylase: 113375292, 113375303.
* 1,7-Dimethylxanthine <=> 1,7-Dimethyluric acid. 1,7-Dimethylxanthine + Oxygen + H2O <=> 1,7-Dimethyluric acid + Hydrogen peroxide (R07977, EC 1.17.3.2). Catalysed by xanthine dehydrogenase/oxidase: ry, 113371180, 113371181, 113371182, 113371184, 113371186, 113371188, 113371189, 113371190.
* dGTP <=> dGMP. dGTP + H2O <=> dGMP + Diphosphate (R01855, EC 3.6.1.-). Catalysed by XTP/dITP diphosphohydrolase: 113372392.
* Deoxyguanosine <=> dGMP. ATP + Deoxyguanosine <=> ADP + dGMP (R01967, EC 2.7.1.145). Catalysed by deoxynucleoside kinase: 113376318, 113377350.
* Deoxyguanosine <=> dGMP. dGMP + H2O <=> Deoxyguanosine + Orthophosphate (R01968, EC 3.1.3.5, 3.1.3.89). Catalysed by 5'-nucleotidase: 113365344, 113366519, 113367299, 113367302; 5'-deoxynucleotidase: 113378008; 5'-nucleotidase: 113367847, 113376682.
* Deoxyguanosine <=> Guanine. Deoxyguanosine + Orthophosphate <=> Guanine + 2-Deoxy-D-ribose 1-phosphate (R01969, EC 2.4.2.1). Catalysed by purine-nucleoside phosphorylase: 113375292, 113375303.
* Dihydrofolate <=> Folate. Dihydrofolate + NAD+ <=> Folate + NADH + H+ (R02235, EC 1.5.1.3). Catalysed by dihydrofolate reductase: Dhfr.
* Folate <=> Tetrahydrofolate. Tetrahydrofolate + 2 NAD+ <=> Folate + 2 NADH + 2 H+ (R00937, EC 1.5.1.3). Catalysed by dihydrofolate reductase: Dhfr.
* Tetrahydrofolate <=> 10-Formyltetrahydrofolate. 10-Formyltetrahydrofolate + NADP+ + H2O <=> Tetrahydrofolate + CO2 + NADPH + H+ (R00941, EC 1.5.1.6). Catalysed by formyltetrahydrofolate dehydrogenase: 113377397.
* Folinic acid <=> 5,10-Methenyltetrahydrofolate. ATP + Folinic acid + H+ <=> ADP + Orthophosphate + 5,10-Methenyltetrahydrofolate (R02301, EC 6.3.3.2). Catalysed by 5-formyltetrahydrofolate cyclo-ligase: Mthfs (113386927).
* Tetrahydrofolate <=> 10-Formyltetrahydrofolate. L-Methionyl-tRNA + 10-Formyltetrahydrofolate <=> Tetrahydrofolate + N-Formylmethionyl-tRNA (R03940, EC 2.1.2.9). Catalysed by methionyl-tRNA formyltransferase: 113370122, 113370973.
* Tetrahydrofolate <=> 5,10-Methenyltetrahydrofolate. 5'-Phosphoribosylglycinamide + 5,10-Methenyltetrahydrofolate + H2O <=> 5'-Phosphoribosyl-N-formylglycinamide + Tetrahydrofolate (R04326, EC 2.1.2.2). Catalysed by phosphoribosylamine--glycine ligase / phosphoribosylglycinamide formyltransferase / phosphoribosylformylglycinamidine cyclo-ligase: Gart.
* Folate <=> Tetrahydrofolate. Tetrahydrofolate + 2 NADP+ <=> Folate + 2 NADPH + 2 H+ (R00940, EC 1.5.1.3). Catalysed by dihydrofolate reductase: Dhfr.
* Dihydrofolate <=> Folate. Dihydrofolate + NADP+ <=> Folate + NADPH + H+ (R02236, EC 1.5.1.3). Catalysed by dihydrofolate reductase: Dhfr.
* Methanethiol <=> Hydrogen sulfide. Methanethiol + Oxygen + H2O <=> Hydrogen sulfide + Formaldehyde + Hydrogen peroxide (R01851, EC 1.8.3.4). Catalysed by methanethiol oxidase: 113387694.
* AMP <=> Adenosine. ATP + Adenosine <=> ADP + AMP (R00185, EC 2.7.1.20). Catalysed by adenosine kinase: 113368041.
* Adenosine <=> Adenine. Adenosine + Orthophosphate <=> Adenine + alpha-D-Ribose 1-phosphate (R01561, EC 2.4.2.1). Catalysed by purine-nucleoside phosphorylase: 113375292, 113375303.
* AMP <=> Adenine. AMP + Diphosphate <=> Adenine + 5-Phospho-alpha-D-ribose 1-diphosphate (R00190, EC 2.4.2.7). Catalysed by adenine phosphoribosyltransferase: Aprt (113363348), 113378174.
